One subsystem of AGORA2 Staphylococcus aureus subsp aureus CIG290, a genome-scale metabolic model of Staphylococcus aureus subsp aureus CIG290, version 2.01: 17 reactions and 18 genes.

- ATP + 5-Phospho-alpha-D-ribose 1-diphosphate → Diphosphate + 1-(5-Phosphoribosyl)-ATP in the cytosol. ATP phosphoribosyltransferase (EC 2.4.2.17), encoded by 931451.3.565_1.peg or 931451.3.566_2.peg or 931451.3.567_2.peg.
- H2O + 1-(5-Phosphoribosyl)-ATP → H+ + Diphosphate + 1-(5-Phosphoribosyl)-AMP in the cytosol. phosphoribosyl-ATP pyrophosphatase (EC 3.6.1.31), encoded by 931451.3.558_5_4.peg.
- H2O + 1-(5-Phosphoribosyl)-AMP → 1-(5-Phosphoribosyl)-5-[(5-phosphoribosylamino)methylideneamino]imidazole-4-carboxamide in the cytosol. phosphoribosyl-AMP cyclohydrolase (EC 3.5.4.19), encoded by 931451.3.558_5_4.peg.
- 1-(5-Phosphoribosyl)-5-[(5-phosphoribosylamino)methylideneamino]imidazole-4-carboxamide ⇌ 5-[(5-phospho-1-deoxyribulos-1-ylamino)methylideneamino]-1-(5-phosphoribosyl)imidazole-4-carboxamide in the cytosol. 1-(5-phosphoribosyl)-5-[(5-phosphoribosylamino)methylideneamino)imidazole-4-carboxamide isomerase (EC 5.3.1.16), encoded by 931451.3.560_6.peg.
- L-glutamine + 5-[(5-phospho-1-deoxyribulos-1-ylamino)methylideneamino]-1-(5-phosphoribosyl)imidazole-4-carboxamide → 5-Amino-1-(5-Phospho-D-ribosyl)imidazole-4-carboxamide + D-erythro-1-(Imidazol-4-yl)glycerol 3-phosphate + L-glutamate + H+ in the cytosol. Imidazole-glycerol-3-phosphate synthase (EC 2.4.2.-), encoded by 931451.3.561_7.peg.
- D-erythro-1-(Imidazol-4-yl)glycerol 3-phosphate → H2O + 3-(Imidazol-4-yl)-2-oxopropyl phosphate in the cytosol. imidazoleglycerol-phosphate dehydratase (EC 4.2.1.19), encoded by 931451.3.562_8.peg.
- 2-Oxoglutarate + L-Histidinol phosphate ⇌ L-glutamate + 3-(Imidazol-4-yl)-2-oxopropyl phosphate in the cytosol. Histidinol-phosphate aminotransferase (EC 2.6.1.9), encoded by DH59_RS07310 and DH59_RS10850.
- H2O + L-Histidinol phosphate → L-Histidinol + phosphate in the cytosol. histidinol-phosphatase (EC 3.1.3.15), no gene assigned.
- H2O + L-Histidinol + 2 NAD+ → 3 H+ + L-histidine + 2 NADH in the cytosol. histidinol dehydrogenase (EC 1.1.1.23), encoded by 931451.3.564_15.peg.
- L-histidine → Ammonium + Urocanate in the cytosol. Histidase (EC 4.3.1.3), encoded by DH59_RS07495.
- H2O + Urocanate → 4-Imidazolone-5-propanoate in the cytosol. Urocanase (EC 4.2.1.49), encoded by DH59_RS05600.
- 4-Imidazolone-5-propanoate + H2O → N-Formimidoyl-L-glutamate + H+ in the cytosol. Imidazolonepropionase (EC 3.5.2.7), encoded by DH59_RS05595.
- N-Formimidoyl-L-glutamate + H2O + H+ → Formamide + L-glutamate in the cytosol. formimidoylglutamase (EC 3.5.3.8), encoded by DH59_RS05610.
- L-Histidinol + NAD+ ⇌ H+ + L-Histidinal + NADH in the cytosol. L-histidinol:NAD+ oxidoreductase, encoded by DH59_RS07315.
- H2O + L-Histidinal + NAD+ → 2 H+ + L-histidine + NADH in the cytosol. L-histidinal:NAD+ oxidoreductase, encoded by DH59_RS07315.
- H2O + imidazole-4-acetaldehyde + NAD+ → 2 H+ + imidazol-4-ylacetate + NADH in the cytosol. Imidazole Acetaldeyde Dehydrogenase (EC 1.2.1.3), encoded by DH59_RS16680 or DH59_RS17550.
- H2O + Indole-3-acetamide → indole-3-acetate + Ammonium in the cytosol. iad[c] amidohydrolase (EC 3.5.1.4), encoded by DH59_RS17105.

Genes: 931451.3.565_1.peg, 931451.3.566_2.peg, 931451.3.567_2.peg, DH59_RS05610, DH59_RS07495, 931451.3.564_15.peg, DH59_RS07315, DH59_RS07310, DH59_RS10850, 931451.3.561_7.peg, 931451.3.562_8.peg, DH59_RS16680, DH59_RS17550, DH59_RS17105, DH59_RS05595, 931451.3.558_5_4.peg, 931451.3.560_6.peg, DH59_RS05600

Subsystem: Histidine metabolism